# Cardiolipin Biosynthesis CL(16:1(9Z)/16:1(9Z)/20:2(11Z,14Z)/16:0) (SMP0209796)

Organism: Homo sapiens
Category: Metabolite Pathway / Metabolic

## Description
Cardiolipin (CL) is an important component of the inner mitochondrial membrane where it constitutes about 20% of the total lipid composition. It is essential for the optimal function of numerous enzymes that are involved in mitochondrial energy metabolism (Wikipedia). Cardiolipin biosynthesis occurs mainly in the mitochondria, but there also exists an alternative synthesis route for CDP-diacylglycerol that takes place in the endoplasmic reticulum. This second route may supplement this pathway. All membrane-localized enzymes are coloured dark green in the image. First, dihydroxyacetone phosphate (or glycerone phosphate) from glycolysis is used by the cytosolic enzyme glycerol-3-phosphate dehydrogenase [NAD(+)] to synthesize sn-glycerol 3-phosphate. Second, the mitochondrial outer membrane enzyme glycerol-3-phosphate acyltransferase esterifies an acyl-group to the sn-1 position of sn-glycerol 3-phosphate to form 1-acyl-sn-glycerol 3-phosphate (lysophosphatidic acid or LPA). Third, the enzyme 1-acyl-sn-glycerol-3-phosphate acyltransferase converts LPA into phosphatidic acid (PA or 1,2-diacyl-sn-glycerol 3-phosphate) by esterifying an acyl-group to the sn-2 position of the glycerol backbone. PA is then transferred to the inner mitochondrial membrane to continue cardiolipin synthesis. Fourth, magnesium-dependent phosphatidate cytidylyltransferase catalyzes the conversion of PA into CDP-diacylglycerol. Fifth, CDP-diacylglycerol--glycerol-3-phosphate 3-phosphatidyltransferase synthesizes phosphatidylglycerophosphate (PGP). Sixth, phosphatidylglycerophosphatase and protein-tyrosine phosphatase dephosphorylates PGP to form phosphatidylglycerol (PG). Last, cardiolipin synthase catalyzes the synthesis of cardiolipin by transferring a phosphatidyl group from a second CDP-diacylglycerol to PG. It requires a divalent metal cation cofactor.

## References
PMID 16678169, PMID 21173190, PMID 22409430, PMID 18238778, PMID 24549054, PMID 7772607, PMID 14702039, PMID 17974005